# Cardiolipin Biosynthesis CL(i-13:0/i-20:0/i-18:0/a-13:0) (SMP0059728, PW060672)

Organism: Homo sapiens
Category: Disease

## Description
Cardiolipin (CL) is an important component of the inner mitochondrial membrane where it constitutes about 20% of the total lipid composition. It is essential for the optimal function of numerous enzymes that are involved in mitochondrial energy metabolism. (Wikipedia) Cardiolipin biosynthesis occurs mainly in the mitochondria, but there also exists an alternative synthesis route for CDP-diacylglycerol that takes place in the endoplasmic reticulum. This second route may supplement this pathway. All membrane-localized enzymes are coloured dark green in the image. First, dihydroxyacetone phosphate (or glycerone phosphate) from glycolysis is used by the cytosolic enzyme glycerol-3-phosphate dehydrogenase [NAD(+)] to synthesize sn-glycerol 3-phosphate. Second, the mitochondrial outer membrane enzyme glycerol-3-phosphate acyltransferase esterifies an acyl-group to the sn-1 position of sn-glycerol 3-phosphate to form 1-acyl-sn-glycerol 3-phosphate (lysophosphatidic acid or LPA). Third, the enzyme 1-acyl-sn-glycerol-3-phosphate acyltransferase converts LPA into phosphatidic acid (PA or 1,2-diacyl-sn-glycerol 3-phosphate) by esterifying an acyl-group to the sn-2 position of the glycerol backbone. PA is then transferred to the inner mitochondrial membrane to continue cardiolipin synthesis. Fourth, magnesium-dependent phosphatidate cytidylyltransferase catalyzes the conversion of PA into CDP-diacylglycerol. Fifth, CDP-diacylglycerol--glycerol-3-phosphate 3-phosphatidyltransferase synthesizes phosphatidylglycerophosphate (PGP). Sixth, phosphatidylglycerophosphatase and protein-tyrosine phosphatase dephosphorylates PGP to form phosphatidylglycerol (PG). Last, cardiolipin synthase catalyzes the synthesis of cardiolipin by transferring a phosphatidyl group from a second CDP-diacylglycerol to PG. It requires a divalent metal cation cofactor. Newly synthesized cardiolipins undergo remodeling, a process carried out by the enzyme tafazzin. A mutated tafazzin gene disrupts this post-synthetic remodeling and causes Barth syndrome (BTHS), an X-linked human disease (PMID: 16973164). BTHS patients seem to lack acyl specificity and consequently, many potential cardiolipin species can exist (PMID: 16226238).

## Reactions
1. NADH + Dihydroxyacetone phosphate + Hydrogen Ion => NAD + Glycerol 3-phosphate; catalysed by Glycerol-3-phosphate dehydrogenase [NAD(+)], cytoplasmic (GPD1)
2. Isotridecanoyl-CoA + Glycerol 3-phosphate => Coenzyme A + LPA(i-13:0/0:0); catalysed by Glycerol-3-phosphate acyltransferase 1, mitochondrial (GPAM)
3. LPA(i-13:0/0:0) + Isoeicosanoyl-CoA => Coenzyme A + PA(i-13:0/i-20:0); catalysed by 1-acyl-sn-glycerol-3-phosphate acyltransferase epsilon (AGPAT5)
4. Cytidine triphosphate + PA(i-13:0/i-20:0) => CDP-DG(i-13:0/i-20:0) + Pyrophosphate; catalysed by Phosphatidate cytidylyltransferase 2 (CDS2); EC 2.7.7.41
5. CDP-DG(i-13:0/i-20:0) + Glycerol 3-phosphate => Cytidine monophosphate + PGP(i-13:0/i-20:0); catalysed by CDP-diacylglycerol--glycerol-3-phosphate 3-phosphatidyltransferase, mitochondrial (PGS1); EC 2.7.8.5
6. Water + PGP(i-13:0/i-20:0) => PG(i-13:0/i-20:0) + Phosphate; catalysed by Phosphatidylglycerophosphatase and protein-tyrosine phosphatase 1 (PTPMT1)
7. CDP-DG(i-18:0/a-13:0) + PG(i-13:0/i-20:0) => Cytidine monophosphate + CL(i-13:0/i-20:0/i-18:0/a-13:0); catalysed by Cardiolipin synthase (CRLS1)

## Linked pathways
Glycolysis via Dihydroxyacetone phosphate

## Proteins
Phosphatidate cytidylyltransferase 2 (CDS2, O95674); Cardiolipin synthase (CRLS1, Q9UJA2); CDP-diacylglycerol--glycerol-3-phosphate 3-phosphatidyltransferase, mitochondrial (PGS1, Q32NB8); Glycerol-3-phosphate acyltransferase 1, mitochondrial (GPAM, Q9HCL2); Glycerol-3-phosphate dehydrogenase [NAD(+)], cytoplasmic (GPD1, P21695); Phosphatidylglycerophosphatase and protein-tyrosine phosphatase 1 (PTPMT1, Q8WUK0); 1-acyl-sn-glycerol-3-phosphate acyltransferase epsilon (AGPAT5, Q9NUQ2)

## Metabolites
CDP-DG(i-13:0/i-20:0); CDP-DG(i-18:0/a-13:0); CL(i-13:0/i-20:0/i-18:0/a-13:0); Coenzyme A; Cytidine monophosphate; Cytidine triphosphate; Dihydroxyacetone phosphate; Glycerol 3-phosphate; Hydrogen Ion; Isoeicosanoyl-CoA; Isotridecanoyl-CoA; LPA(i-13:0/0:0); NAD; NADH; PA(i-13:0/i-20:0); PG(i-13:0/i-20:0); PGP(i-13:0/i-20:0); Phosphate; Pyrophosphate; Water

## References
PMID 16678169, PMID 21173190, PMID 22409430, PMID 18238778, PMID 16460752, PMID 24549054, PMID 7772607, PMID 14702039, PMID 17974005